Oxidative Phosphorylation in an organism or community that the file does not name
Subsystem of GCF_002814255.1 (pascalaldo/bigg_models_data), a genome-scale metabolic model of an organism or community that the file does not name. It holds 7 reactions and 17 genes.
The model file names no subsystems; reactions are grouped by the subsystem or pathway that their identifiers have in BiGG, VMH, KEGG or MetaCyc, so a group may be only a fragment of its pathway.

1. ATP synthase (four protons for one ATP) (periplasm), EC 3.6.3.14
   ADP [cytosol] + 4 H+ [periplasm] + Phosphate [cytosol] <-> ATP [cytosol] + H2O [cytosol] + 3 H+ [cytosol]
   Genes: CLOINNGCF_002814255_15875 or (CLOINNGCF_002814255_15870 and CLOINNGCF_002814255_15875)

2. Calcium transport via ABC system, EC 3.6.3.8
   ATP [cytosol] + Calcium [extracellular space] + H2O [cytosol] -> ADP [cytosol] + Calcium [cytosol] + H+ [cytosol] + Phosphate [cytosol]
   Genes: CLOINNGCF_002814255_01270 or CLOINNGCF_002814255_20980

3. Nitrite Reductase (NADH), EC 1.7.1.15, 1.7.1.4
   5 H+ + 3 NADH + Nitrite -> 2 H2O + 3 NAD+ + Ammonium  (cytosol)
   Genes: CLOINNGCF_002814255_03190 or CLOINNGCF_002814255_04290

4. Quinol monooxygenase (Ubiquinol-8)
   2 O2 + Ubiquinol-8 -> 2 H+ + 2 Superoxide anion + Ubiquinone-8  (cytosol)

5. Thioredoxin reductase (NADPH), EC 1.6.4.5, 1.8.1.9
   H+ + NADPH + Oxidized thioredoxin -> NADP+ + Reduced thioredoxin  (cytosol)
   Genes: CLOINNGCF_002814255_00810 or CLOINNGCF_002814255_03785 or CLOINNGCF_002814255_12175 or CLOINNGCF_002814255_14300 or CLOINNGCF_002814255_14305 or CLOINNGCF_002814255_18565 or CLOINNGCF_002814255_18570 or CLOINNGCF_002814255_20645 or CLOINNGCF_002814255_20845

6. Cytochrome oxidase bd (menaquinol-8: 2 protons) (periplasm)
   2 H+ [cytosol] + Menaquinol 8 [cytosol] + 0.5 O2 [cytosol] -> H2O [cytosol] + 2 H+ [periplasm] + Menaquinone 8 [cytosol]
   Genes: CLOINNGCF_002814255_15630

7. NADPH Quinone Reductase (Menaquinone-8)
   H+ + Menaquinone 8 + NADPH -> Menaquinol 8 + NADP+  (cytosol)
   Genes: CLOINNGCF_002814255_11715

Genes: CLOINNGCF_002814255_15875, CLOINNGCF_002814255_15870, CLOINNGCF_002814255_01270, CLOINNGCF_002814255_20980, CLOINNGCF_002814255_15630, CLOINNGCF_002814255_11715, CLOINNGCF_002814255_03190, CLOINNGCF_002814255_04290, CLOINNGCF_002814255_00810, CLOINNGCF_002814255_03785, CLOINNGCF_002814255_12175, CLOINNGCF_002814255_14300, CLOINNGCF_002814255_14305, CLOINNGCF_002814255_18565, CLOINNGCF_002814255_18570, CLOINNGCF_002814255_20645, CLOINNGCF_002814255_20845